A KEGG organism pathway
Organism: Corynebacterium pseudotuberculosis PAT10 (Prokaryotes > Bacteria > Actinomycetota > Corynebacterium)
Derived from the reference map by orthology, which does not show that the pathway is active here.

Reaction sequence 1 (genes listed for only part of it)
(1) Chorismate <=> Isochorismate (R01717, EC 5.4.4.2). Catalysed by isochorismate synthase: menF (CpPAT10_0901).
(2) Isochorismate => 2-Succinyl-5-enolpyruvyl-6-hydroxy-3-cyclohexene-1-carboxylate. Isochorismate + 2-Oxoglutarate <=> 2-Succinyl-5-enolpyruvyl-6-hydroxy-3-cyclohexene-1-carboxylate + CO2 (R08165, EC 2.2.1.9). Catalysed by 2-succinyl-5-enolpyruvyl-6-hydroxy-3-cyclohexene-1-carboxylate synthase: menD (CpPAT10_0304).
(3) 2-Succinyl-5-enolpyruvyl-6-hydroxy-3-cyclohexene-1-carboxylate => (1R,6R)-6-Hydroxy-2-succinylcyclohexa-2,4-diene-1-carboxylate. Reaction R08166. No gene is listed for this step.
(4) (1R,6R)-6-Hydroxy-2-succinylcyclohexa-2,4-diene-1-carboxylate => 2-Succinylbenzoate. 2-Succinylbenzoate + H2O <=> (1R,6R)-6-Hydroxy-2-succinylcyclohexa-2,4-diene-1-carboxylate (R04031, EC 4.2.1.113). Catalysed by o-succinylbenzoate synthase: menC (CpPAT10_0303).
(5) 2-Succinylbenzoate => 2-Succinylbenzoyl-CoA. ATP + 2-Succinylbenzoate + CoA <=> AMP + Diphosphate + 2-Succinylbenzoyl-CoA (R04030, EC 6.2.1.26). Catalysed by o-succinylbenzoate---CoA ligase: menE (CpPAT10_0300).
(6) 2-Succinylbenzoyl-CoA <=> 1,4-Dihydroxy-2-naphthoyl-CoA. 2-Succinylbenzoyl-CoA <=> 1,4-Dihydroxy-2-naphthoyl-CoA + H2O (R07263, EC 4.1.3.36). Catalysed by naphthoate synthase: menB (CpPAT10_0301).
(7) 1,4-Dihydroxy-2-naphthoyl-CoA => 1,4-Dihydroxy-2-naphthoate. Reaction R07262. No gene is listed for this step.
(8) 1,4-Dihydroxy-2-naphthoate + all-trans-Polyprenyl diphosphate => Demethylmenaquinol. all-trans-Polyprenyl diphosphate + 1,4-Dihydroxy-2-naphthoate <=> Demethylmenaquinol + Diphosphate + CO2 (R10757, EC 2.5.1.74). Catalysed by 1,4-dihydroxy-2-naphthoate polyprenyltransferase: menA (CpPAT10_0299).
(9) Demethylmenaquinol => Menaquinol. Demethylmenaquinol + S-Adenosyl-L-methionine <=> Menaquinol + S-Adenosyl-L-homocysteine (R09736, EC 2.1.1.163). Catalysed by demethylmenaquinone methyltransferase / 2-methoxy-6-polyprenyl-1,4-benzoquinol methylase: ubiE (CpPAT10_0307).

Further reactions
  2-Methoxy-6-all-trans-polyprenyl-1,4-benzoquinol => 5-Methoxy-2-methyl-3-(all-trans-polyprenyl)benzene-1,4-diol. S-Adenosyl-L-methionine + 2-Methoxy-6-all-trans-polyprenyl-1,4-benzoquinol <=> S-Adenosyl-L-homocysteine + 5-Methoxy-2-methyl-3-(all-trans-polyprenyl)benzene-1,4-diol (R09737, EC 2.1.1.201). Catalysed by demethylmenaquinone methyltransferase / 2-methoxy-6-polyprenyl-1,4-benzoquinol methylase: ubiE.
  2-Polyprenyl-6-methoxy-1,4-benzoquinone + S-Adenosyl-L-methionine <=> 2-Polyprenyl-3-methyl-6-methoxy-1,4-benzoquinone + S-Adenosyl-L-homocysteine (R08774). Catalysed by demethylmenaquinone methyltransferase / 2-methoxy-6-polyprenyl-1,4-benzoquinol methylase: ubiE.

This pathway is Ubiquinone and other terpenoid-quinone biosynthesis - Corynebacterium pseudotuberculosis PAT10.
KEGG pathway cpz00130
Class: Metabolism > Metabolism of cofactors and vitamins

Ubiquinone (UQ), also called coenzyme Q, and plastoquinone (PQ) are electron carriers in oxidative phosphorylation and photosynthesis, respectively. The quinoid nucleus of ubiquinone is derived from the shikimate pathway; 4-hydroxybenzoate is directly formed from chorismate in bacteria, while it can be formed from either chorismate or tyrosine in yeast. The following biosynthesis of terpenoid moiety involves reactions of prenylation, decarboxylation, and three hydroxylations alternating with three methylations. The order of these reactions are somewhat different between bacteria and yeast. Phylloquinone (vitamin K1), menaquinone (vitamin K2), and tocopherol (vitamin E) are fat-soluble vitamins. Phylloquinone is a compound present in all photosynthetic plants serving as a cofactor for photosystem I-mediated electron transport. Menaquinone is an obligatory component of the electron-transfer pathway in bacteria.
